Organism: Homo sapiens
Category: Metabolic

## Description
A triglyceride (TG, triacylglycerol, TAG, or triacylglyceride) is an ester derived from glycerol and three fatty acids. Triglycerides are the main constituents of body fat in humans and other animals, as well as vegetable fat. They are also present in the blood to enable the bidirectional transference of adipose fat and blood glucose from the liver, and are a major component of human skin oils. (Wikipedia) De novo biosynthesis of triglycerides is also known as the phosphatidic acid pathway, and it is mainly associated with the liver and adipose tissue. All membrane-localized enzymes are coloured dark green in the image. First, dihydroxyacetone phosphate (or glycerone phosphate) from glycolysis is used by the cytosolic enzyme glycerol-3-phosphate dehydrogenase [NAD(+)] to synthesize sn-glycerol 3-phosphate. Second, the mitochondrial outer membrane enzyme glycerol-3-phosphate acyltransferase esterifies an acyl-group to the sn-1 position of sn-glycerol 3-phosphate to form 1-acyl-sn-glycerol 3-phosphate (lysophosphatidic acid or LPA). The next three steps are localized to the endoplasmic reticulum membrane. The enzyme 1-acyl-sn-glycerol-3-phosphate acyltransferase converts LPA into phosphatidic acid (1,2-diacyl-sn-glycerol 3-phosphate) by esterifying an acyl-group to the sn-2 position of the glycerol backbone. Next, magnesium-dependent phosphatidate phosphatase catalyzes the conversion of phosphatidic acid into diacylglycerol. Last, the enzyme diacylglycerol O-acyltransferase synthesizes triacylglycerol from diacylglycerol and a fatty acyl-CoA.

## Proteins
Glycerol-3-phosphate acyltransferase 1, mitochondrial (GPAM, Q9HCL2); Glycerol-3-phosphate dehydrogenase [NAD(+)], cytoplasmic (GPD1, P21695); 1-acyl-sn-glycerol-3-phosphate acyltransferase alpha (AGPAT1, Q99943); Diacylglycerol O-acyltransferase 1 (DGAT1, O75907); Phosphatidate phosphatase LPIN1 (LPIN1, Q14693)

## Metabolites
Anteisopentacosanoyl-CoA; Coenzyme A; DG(a-25:0/19:0/0:0); Dihydroxyacetone phosphate; Glycerol 3-phosphate; Hydrogen Ion; Isoeicosanoyl-CoA; LPA(a-25:0/0:0); NAD; NADH; Nonadecanoyl-CoA; PA(a-25:0/19:0); Phosphate; TG(a-25:0/19:0/i-20:0); Water

## Steps
1. NADH + Dihydroxyacetone phosphate + Hydrogen Ion => NAD + Glycerol 3-phosphate; catalyst: Glycerol-3-phosphate dehydrogenase [NAD(+)], cytoplasmic (GPD1)
2. Anteisopentacosanoyl-CoA + Glycerol 3-phosphate => Coenzyme A + LPA(a-25:0/0:0); catalyst: Glycerol-3-phosphate acyltransferase 1, mitochondrial (GPAM)
3. LPA(a-25:0/0:0) + Nonadecanoyl-CoA => Coenzyme A + PA(a-25:0/19:0); catalyst: 1-acyl-sn-glycerol-3-phosphate acyltransferase alpha (AGPAT1)
4. Water + PA(a-25:0/19:0) => DG(a-25:0/19:0/0:0) + Phosphate; catalyst: Phosphatidate phosphatase LPIN1 (LPIN1)
5. DG(a-25:0/19:0/0:0) + Isoeicosanoyl-CoA => Coenzyme A + TG(a-25:0/19:0/i-20:0); catalyst: Diacylglycerol O-acyltransferase 1 (DGAT1)

## Linked pathways
Glycolysis via Dihydroxyacetone phosphate

## References
PMID 18238778, PMID 21873652, PMID 16214399, PMID 8944226, PMID 24549054, PMID 7772607, PMID 14702039, PMID 17974005

Pathway: De Novo Triacylglycerol Biosynthesis TG(a-25:0/19:0/i-20:0) (SMP0038992, PW039896)